Path2Models BMID000000140390: Propanoate metabolism
Organism: Lactobacillus kefiranofaciens (strain ZW3)
6 reactions and 14 genes.
The model assigns no subsystems; reactions are grouped by the KEGG pathway of their KEGG reaction, so a group may be only a fragment of its pathway. Arrows are two-way because the pipeline did not curate directions.

reaction | equation | compartment | EC | gene rule | PMID
Acetyl-CoA:acetyl-CoA C-acetyltransferase | CoA + acetoacetyl-CoA(4-) ⇌ 2 acetyl-CoA(4-) | intracellular | 2.3.1.16, 2.3.1.9 | WANG_1021 | -
Acetyl-CoA:carbon-dioxide ligase (ADP-forming) | H(+) + malonyl-CoA(5-) + ADP + phosphate ⇌ acetyl-CoA(4-) + ATP + bicarbonate | intracellular | 6.4.1.2 | WANG_1770 or WANG_1772 or WANG_1773 or WANG_1774 | -
ATP:propanoate phosphotransferase | ATP + propionate ⇌ propanoyl phosphate + ADP | intracellular | 2.7.2.1, 2.7.2.15 | WANG_0287 or WANG_0920 or WANG_1398 | -
propanoyl-CoA:phosphate propanoyltransferase | CoA + propanoyl phosphate ⇌ propionyl-CoA(4-) + phosphate | intracellular | 2.3.1.8, 2.3.1.n10 | WANG_0948 | -
2-Hydroxybutyrate:NAD+ oxidoreductase | H(+) + NADH(2-) + 2-oxobutanoate ⇌ 2-hydroxybutyrate + NAD(+) | intracellular | 1.1.1.27 | WANG_0270 or WANG_0755 or WANG_1884 | -
Propane-1,3-diol:NAD+ 1-oxidoreductase | H(+) + NADH(2-) + propanal ⇌ propan-1-ol + NAD(+) | intracellular | 1.1.1.1, 1.1.1.202 | MetaCyc_GHZJ_1239_MONOMER or MetaCyc_GHZJ_1615_MONOMER | -

Genes: WANG_1021, WANG_1770, WANG_1772, WANG_1773, WANG_1774, WANG_0948, WANG_0287, WANG_0920, WANG_1398, WANG_0270, WANG_0755, WANG_1884, MetaCyc_GHZJ_1239_MONOMER, MetaCyc_GHZJ_1615_MONOMER